CoA synthesis in Enterococcus faecalis B2535
Subsystem of AGORA2 Enterococcus faecalis B2535, a genome-scale metabolic model of Enterococcus faecalis B2535, version 2.01. It holds 11 reactions and 12 genes.

1. acyl-carrier protein synthase, EC 2.7.8.7
   apoprotein + CoA → acyl carrier protein + H+ + adenosine 3,5-bismonophosphate(4-)  (cytosol)
   Genes: S9Y_RS08885
   MetaNetX MNXR81542

2. 3-methyl-2-oxobutanoate hydroxymethyltransferase, EC 2.1.2.11
   3-methyl-2-oxobutanoate + H2O + 5,10-Methylenetetrahydrofolate → 2-Dehydropantoate + 5,6,7,8-Tetrahydrofolate  (cytosol)
   Genes: 1157358.3.1777.peg
   MetaNetX MNXR3626

3. 2-dehydropantoate 2-reductase, EC 1.1.1.169
   2-Dehydropantoate + H+ + NADPH → NADP+ + (R)-Pantoate  (cytosol)
   Genes: 1157358.3.1581.peg or 1157358.3.2278.peg or 1157358.3.487.peg

4. pantothenate synthase, EC 6.3.2.1
   beta-alanine + ATP + (R)-Pantoate → AMP + H+ + (R)-Pantothenate + Diphosphate  (cytosol)
   Genes: 1157358.3.1776.peg
   MetaNetX MNXR4088

5. Pantothenate Kinase, EC 2.7.1.33
   ATP + (R)-Pantothenate → D-4-Phosphopantothenate + ADP + H+  (cytosol)
   Genes: 1157358.3.166_7.peg
   Rhea 16376; KEGG R03018; MetaNetX MNXR103050

6. Phosphopantothenate-Cysteine Ligase, EC 6.3.2.-, 6.3.2.5
   D-4-Phosphopantothenate + ATP + L-cysteine → N-((R)-4-Phosphopantothenoyl)-L-cysteine + AMP + H+ + Diphosphate  (cytosol)
   Genes: S9Y_RS17190
   Rhea 25159; KEGG R04230; MetaNetX MNXR103120

7. Phosphopantothenoylcysteine Decarboxylase, EC 4.1.1.36
   N-((R)-4-Phosphopantothenoyl)-L-cysteine + H+ → CO2 + Pantetheine 4-phosphate  (cytosol)
   Genes: 1157358.3.2441.peg
   Rhea 16796; KEGG R03269; MetaNetX MNXR103098

8. Phosphopantetheine Adenylyltransferase (Ec 2.7.7.3)
   ATP + H+ + Pantetheine 4-phosphate → Dephospho-CoA + Diphosphate  (cytosol)
   Genes: 1157358.3.2284_15.peg
   MetaNetX MNXR4514

9. Dephospho Coenzyme A Kinase, EC 2.7.1.24
   ATP + Dephospho-CoA → ADP + CoA + H+  (cytosol)
   Genes: 1157358.3.842_12.peg
   Rhea 18248; KEGG R00130; MetaNetX MNXR97762

10. ATP:Pantothenate 4-Phosphotransferase, EC 2.7.1.33
   ATP + pantetheine ⇌ ADP + H+ + Pantetheine 4-phosphate  (cytosol)
   Genes: 1157358.3.166_7.peg
   MetaNetX MNXR5843

11. (R)-4-Phosphopantothenate:L-Cysteine Ligase Ec:6.3.2.5
   D-4-Phosphopantothenate + CTP + L-cysteine → N-((R)-4-Phosphopantothenoyl)-L-cysteine + CMP + H+ + Diphosphate  (cytosol)
   Genes: 1157358.3.2440.peg
   MetaNetX MNXR4400